16bestgem Phaeodactylum tricornutum: 3-hydroxypropanoate/4-hydroxybutanate cycle
Organism: Phaeodactylum tricornutum
8 reactions and 48 genes.

1. beta-ketoacyl-CoA thiolase
   2 acetyl-CoA <-> acetoacetyl-CoA + coenzyme A  (cytosol)
   Genes: (PHATR_28068) or (PHATRDRAFT_35240) or (PHATRDRAFT_45947) or (PHATRDRAFT_41969) or (PHATRDRAFT_47942) or (PHATRDRAFT_23913) or (PHATRDRAFT_30067)

2. (S)-3-Hydroxybutanoyl-CoA:NAD+ oxidoreductase
   (S)-3-hydroxybutanoyl-CoA + NAD+ <-> acetoacetyl-CoA + NADH + H+  (cytosol)
   Genes: (PHATR_28068) or (PHATRDRAFT_39681) or (PHATRDRAFT_41886) or (PHATRDRAFT_35240) or (PHATRDRAFT_43519) or (PHATRDRAFT_55069) or (PHATRDRAFT_17487) or (PHATRDRAFT_11318) or (PHATRDRAFT_47942)

3. methylmalonyl-coa mutase
   (R)-methylmalonyl-CoA <-> succinyl-CoA  (cytosol)
   Genes: (PHATRDRAFT_51830) or (PHATRDRAFT_52561) or (PHATRDRAFT_11490) or (PHATRDRAFT_468) or (PHATR_51597) or (PHATRDRAFT_981) or (PHATR_13243) or (PHATRDRAFT_51412) or (PHATR_18622)

4. Propanoyl-CoA:carbon-dioxide ligase (ADP-forming)
   ATP + propanoyl-CoA + hydrogencarbonate <-> H+ + (S)-methylmalonyl-CoA + phosphate + ADP  (cytosol)
   Genes: (PHATRDRAFT_45886 and PHATRDRAFT_bd976) or (PHATRDRAFT_51245) or (PHATRDRAFT_47526) or (PHATR_43900) or (PHATRDRAFT_16540) or (PHATRDRAFT_19329) or (PHATRDRAFT_46516) or (PHATR_843 and PHATRDRAFT_51245)

5. 3-hydroxypropionate dehydrogenase (NADP+)
   3-oxopropanoate + NADPH + H+ -> 3-hydroxypropanoate + NADP+  (cytosol)
   Genes: PHATRDRAFT_5780 and PHATRDRAFT_38394

6. Carbonic acid hydro-lyase
   hydrogencarbonate + H+ <-> CO2 + H2O  (cytosol)
   Genes: (PHATRDRAFT_42406 and PHATRDRAFT_45443) or (PHATRDRAFT_55029) or (PHATRDRAFT_35304) or (PHATRDRAFT_35370) or (PHATRDRAFT_44526 and PHATRDRAFT_54251) or (PHATRDRAFT_47887) or (PHATR_36906)

7. acetyl-coa carboxylase
   hydrogencarbonate + a [biotin carboxyl-carrier-protein dimer]-N6-biotinyl-L-lysine + ATP -> phosphate + a [carboxyl-carrier protein dimer]-N6-carboxybiotinyl-L-lysine + ADP + H+  (cytosol)
   Genes: (PHATRDRAFT_8763 and PHATRDRAFT_12267) or (PHATRDRAFT_54926 and PHATRDRAFT_55209) or (PHATR_843) or (PHATRDRAFT_51245) or (PHATRDRAFT_55209) or (PHATRDRAFT_54926) or (PHATRDRAFT_49339 and PHATRDRAFT_30519)

8. biotin carboxylase
   acetyl-CoA + a [carboxyl-carrier protein dimer]-N6-carboxybiotinyl-L-lysine -> malonyl-CoA + a [biotin carboxyl-carrier-protein dimer]-N6-biotinyl-L-lysine  (cytosol)
   Genes: (PHATRDRAFT_45886 and PHATRDRAFT_bd976) or (PHATRDRAFT_54926) or (PHATRDRAFT_47526) or (PHATRDRAFT_8763 and PHATRDRAFT_12267) or (PHATRDRAFT_55209) or (PHATRDRAFT_19329) or (PHATRDRAFT_46516) or (PHATR_43900) or (PHATRDRAFT_16540) or (PHATRDRAFT_54926 and PHATRDRAFT_55209)